Ecoli_iJR904.glc.l3 (cnapy-org/metabolic-pathway-maps): genome-scale metabolic model of an organism or community that the file does not name (continued)
- Transport, Extracellulargene_association: (b4208)name: APC, D-ala/D-ser/glycine transport#ABBREVIATION:CycAec#equation: ala-D[e] + h[e] ltgenes: Noneproteins: Noneconfidence_level: 0abbreviation: R_DALAt2rsynonyms: _0locus: b4208#ABBREVIATION:cycA#: 1, 0
- Transport, Extracellulargene_association: (b2679) and (b2677) and (b2678)name: ABC, glycine/betaine/proline (periplasm)#ABBREVIATION:ProX#equation: atp[c] + h2o[c] + pro-L[e] -- adp[c] + h[c] + pi[c] + pro-L[c]genes: Noneproteins: Noneconfidence_level: 0abbreviation: R_PROabcsynonyms: _0locus: b2679#ABBREVIATION:proX#: 1, 0
- Membrane Lipid Metabolismgene_association: (b2323) and (b0180) and (b0954) and (b1095) and (b1093) and (b1288)name: beta-hydroxydecanoyl thioester dehydrase#ABBREVIATION:FabA#equation: [c] : actACP + (22) h + (7) malACP + (15) nadph -- (7) ACP + (7) co2 + (8) h2o + (15) nadp + octeACPgenes: Noneproteins: Noneconfidence_level: 0abbreviation: R_C181SNsynonyms: _0locus: b2323#ABBREVIATION:fabB#ECNUMBERS:2.3.1.41#: 1, 0
- Cofactor and Prosthetic Group Biosynthesisgene_association: (b1740)name: Deamido-NAD ammonia ligase or NAD synthetase#ABBREVIATION:NadEec#equation: [c] : atp + dnad + nh4 -- amp + h + nad + ppigenes: Noneproteins: Noneec_number: 6.3.1.5confidence_level: 0abbreviation: R_NADS1synonyms: _0locus: b1740#ABBREVIATION:nadE#ECNUMBERS:6.3.5.1#: 1, 0
- Arginine and Proline Metabolismgene_association: (b2937)name: agmatinase#ABBREVIATION:SpeB#equation: [c] : agm + h2o -- ptrc + ureagenes: Noneproteins: Noneec_number: 3.5.3.11confidence_level: 0abbreviation: R_AGMTsynonyms: _0locus: b2937#ABBREVIATION:speB#ECNUMBERS:3.5.3.11#: 1, 0
- Cofactor and Prosthetic Group Biosynthesisgene_association: (b0586)name: adenosinylation of serine#ABBREVIATION:EntF#equation: [c] : atp + h + ser-L ltgenes: Noneproteins: Noneconfidence_level: 0abbreviation: R_SERASrsynonyms: _0locus: b0586#ABBREVIATION:entF#ECNUMBERS:2.7.7.-#: 1, 0
- Glycine and Serine Metabolismgene_association: (b0907)name: Phosphoserine aminotransferase#ABBREVIATION:SerC#equation: [c] : 3php + glu-L -- akg + pser-Lgenes: Noneproteins: Noneec_number: 2.6.1.52confidence_level: 0abbreviation: R_PSERTsynonyms: _0locus: b0907#ABBREVIATION:serC#ECNUMBERS:2.6.1.52#: 1, 0
- Cofactor and Prosthetic Group Biosynthesisgene_association: (b3041)name: _3,4 dihydroxy-2-butanone-4-phosphate synthase#ABBREVIATION:RibBec#equation: [c] : ru5p-D -- db4p + for + hgenes: Noneproteins: Noneconfidence_level: 0abbreviation: R_DB4PSsynonyms: _1no_ec_number: ribA in B. subtilis catalyzes two reactions (GTP cyclohydrolase II / 3,4-dihydroxy-2-butanone 4-phosphate synthase)locus: b3041#ABBREVIATION:ribB#: 1, 0
- Putative Transportersgene_association: (b3579)name: L-xylulose transport periplasmic binding protein (TRAP)#ABBREVIATION:YiaO#equation: atp[c] + h2o[c] + succ[e] -- adp[c] + h[c] + pi[c] + succ[c]genes: Noneproteins: Noneconfidence_level: 0abbreviation: R_SUCCabcsynonyms: _0locus: b3579#ABBREVIATION:yiaO#: 1, 0
- Anaplerotic reactionsgene_association: (b4014) or (b2976)name: malate synthase G#ABBREVIATION:GlcB#equation: [c] : accoa + glx + h2o -- coa + h + mal-Lgenes: Noneproteins: Noneec_number: 4.1.3.2confidence_level: 0abbreviation: R_MALSsynonyms: _0locus: b4014#ABBREVIATION:aceB#ECNUMBERS:2.3.3.9#: 1, 0
- Pentose Phosphate Pathwaygene_association: (b0008) or (b2464)name: transaldolase A#ABBREVIATION:TalA#equation: [c] : g3p + s7p ltgenes: Noneproteins: Noneec_number: 2.2.1.2confidence_level: 0abbreviation: R_TALAsynonyms: _0locus: b2464#ABBREVIATION:talA#ECNUMBERS:2.2.1.2#: 1, 0
- Cofactor and Prosthetic Group Biosynthesisequation: [c] : h2o + nmn -- h + ncam + r5pgenes: Noneproteins: Noneec_number: 3.2.2.14confidence_level: 0abbreviation: R_NMNNsynonyms: _0gene_association: None: 1, 0
- Alternate Carbon Metabolismgene_association: (b0349)name: _2-hydroxy-6-ketonona-2,3-dienedioic acid hydrolase#ABBREVIATION:MhpC#equation: [c] : h2o + hkntd -- fum + (2) h + op4engenes: Noneproteins: Noneconfidence_level: 4abbreviation: R_HKNTDHsynonyms: _0locus: b0349#ABBREVIATION:mhpC#ECNUMBERS:3.7.1.-#: 1, 0
- Nucleotide Salvage Pathwaygene_association: (b4382)name: thymidine phosphorylase#ABBREVIATION:DeoA#equation: [c] : pi + thymd ltgenes: Noneproteins: Noneec_number: 2.4.2.4confidence_level: 0abbreviation: R_TMDPPsynonyms: _0locus: b4382#ABBREVIATION:deoA#ECNUMBERS:2.4.2.4#: 1, 0
- Purine and Pyrimidine Biosynthesisgene_association: (b4006)name: AICAR transformylase and IMP cyclohydrolase#ABBREVIATION:PurH#equation: [c] : h2o + imp ltgenes: Noneproteins: Noneec_number: 3.5.4.10confidence_level: 0abbreviation: R_IMPCsynonyms: _0locus: b4006#ABBREVIATION:purH#ECNUMBERS:3.5.4.10,-!-,2.1.2.3#: 1, 0
- Putative Transportersgene_association: (b1006)name: putative uracil transporter, NCS2#ABBREVIATION:YcdG#equation: h[e] + ura[e] ltgenes: Noneproteins: Noneconfidence_level: 0abbreviation: R_URAt2rsynonyms: _0locus: b1006#ABBREVIATION:ycdG#: 1, 0
- Nucleotide Salvage Pathwaygene_association: (b2498)name: Uracil phosphoribosyltransferase#ABBREVIATION:Upp#equation: [c] : prpp + ura -- ppi + umpgenes: Noneproteins: Noneec_number: 2.4.2.9confidence_level: 0abbreviation: R_UPPRTsynonyms: _0locus: b2498#ABBREVIATION:upp#ECNUMBERS:2.4.2.9#: 1, 0
- Transport, Extracellulargene_association: (b0040)name: BCCT, carnitine/butyrobetaine antiporter#ABBREVIATION:CaiT#equation: crn[e] + gbbtn[c] -- crn[c] + gbbtn[e]genes: Noneproteins: Noneconfidence_level: 4abbreviation: R_CRNt7synonyms: _0locus: b0040#ABBREVIATION:caiT#: 1, 0
- Purine and Pyrimidine Biosynthesisgene_association: (b1062)name: Dihydroorotase#ABBREVIATION:PyrC#equation: [c] : dhor-S + h2o ltgenes: Noneproteins: Noneec_number: 3.5.2.3confidence_level: 0abbreviation: R_DHORTSsynonyms: _0locus: b1062#ABBREVIATION:pyrC#ECNUMBERS:3.5.2.3#: 1, 0
- Nucleotide Salvage Pathwaygene_association: (b0171) or (b0910)name: uridylate kinase#ABBREVIATION:PyrHec#equation: [c] : atp + ump ltgenes: Noneproteins: Noneec_number: 2.7.4.14confidence_level: 0abbreviation: R_UMPKsynonyms: _9locus: b0910#ABBREVIATION:cmk#ECNUMBERS:2.7.4.14#: 1, 0
- Citric Acid Cyclegene_association: (b1276) or (b0118)name: aconitase B#ABBREVIATION:AcnB#equation: [c] : cit ltgenes: Noneproteins: Noneec_number: 4.2.1.3confidence_level: 0abbreviation: R_ACONTsynonyms: _0locus: b1276#ABBREVIATION:acnA#ECNUMBERS:4.2.1.3#: 1, 0
- Glycolysis/Gluconeogenesisgene_association: (b2388)name: Glucokinase#ABBREVIATION:Glk#equation: [c] : atp + glc-D -- adp + g6p + hgenes: Noneproteins: Noneec_number: 2.7.1.1confidence_level: 0abbreviation: R_HEX1synonyms: _1locus: b2388#ABBREVIATION:glk#ECNUMBERS:2.7.1.2#: 1, 0
- Alternate Carbon Metabolismgene_association: (b3526)name: ketodeoxygluconokinase#ABBREVIATION:KdgK#equation: [c] : 2ddglcn + atp -- 2ddg6p + adp + hgenes: Noneproteins: Noneec_number: 2.7.1.45confidence_level: 4abbreviation: R_DDGLKsynonyms: _0locus: b3526#ABBREVIATION:kdgK#ECNUMBERS:2.7.1.45#: 1, 0
- Tyrosine, Tryptophan, and Phenylalanine Metabolismgene_association: (b2599)name: Chorismate mutase P#ABBREVIATION:PheA#equation: [c] : h + pphn -- co2 + h2o + phpyrgenes: Noneproteins: Noneec_number: 4.2.1.51confidence_level: 0abbreviation: R_PPNDHsynonyms: _0locus: b2599#ABBREVIATION:pheA#ECNUMBERS:5.4.99.5,-!-,4.2.1.51#: 1, 0
- Cell Envelope Biosynthesisgene_association: (b0091)name: UDP-N-acetylmuramate-alanine ligase#ABBREVIATION:MurC#equation: [c] : ala-L + atp + uamr -- adp + h + pi + uamagenes: Noneproteins: Noneec_number: 6.3.2.8confidence_level: 0abbreviation: R_UAMASsynonyms: _0locus: b0091#ABBREVIATION:murC#ECNUMBERS:6.3.2.8#: 1, 0
- Alternate Carbon Metabolismequation: [c] : ru5p-D ltgenes: Noneproteins: Noneec_number: 5.3.1.13confidence_level: 0abbreviation: R_A5PISOsynonyms: _2gene_association: None: 1, 0
- Nucleotide Salvage Pathwaygene_association: (b2407) or (b4384)name: Xanthosine phosphorylase#ABBREVIATION:XapA#equation: [c] : dgsn + pi ltgenes: Noneproteins: Noneec_number: 2.4.2.1confidence_level: 0abbreviation: R_PUNP4synonyms: _0locus: b4384#ABBREVIATION:deoD#ECNUMBERS:2.4.2.1#: 1, 0
- Nucleotide Salvage Pathwaygene_association: (b2407) or (b4384)name: Xanthosine phosphorylase#ABBREVIATION:XapA#equation: [c] : pi + xtsn ltgenes: Noneproteins: Noneec_number: 2.4.2.1confidence_level: 0abbreviation: R_PUNP7synonyms: _0locus: b4384#ABBREVIATION:deoD#ECNUMBERS:2.4.2.1#: 1, 0
- Nucleotide Salvage Pathwaygene_association: (b2407) or (b4384)name: Xanthosine phosphorylase#ABBREVIATION:XapA#equation: [c] : din + pi ltgenes: Noneproteins: Noneec_number: 2.4.2.1confidence_level: 0abbreviation: R_PUNP6synonyms: _0locus: b4384#ABBREVIATION:deoD#ECNUMBERS:2.4.2.1#: 1, 0
- Nucleotide Salvage Pathwaygene_association: (b2407) or (b4384)name: Xanthosine phosphorylase#ABBREVIATION:XapA#equation: [c] : adn + pi ltgenes: Noneproteins: Noneec_number: 2.4.2.1confidence_level: 0abbreviation: R_PUNP1synonyms: _0locus: b4384#ABBREVIATION:deoD#ECNUMBERS:2.4.2.1#: 1, 0
- Cofactor and Prosthetic Group Biosynthesisgene_association: (b3994)name: ThiC protein-4-amino-5-hydroxymethyl-2-methylpyrimidine-P synthesis#ABBREVIATION:ThiC#equation: [c] : air + h2o -- 4ampm + (2) for + (4) hgenes: Noneproteins: Noneconfidence_level: 1abbreviation: R_AMPMSsynonyms: _0locus: b3994#ABBREVIATION:thiC#: 1, 0
- Nucleotide Salvage Pathwaygene_association: (b2407) or (b4384)name: Xanthosine phosphorylase#ABBREVIATION:XapA#equation: [c] : dad-2 + pi ltgenes: Noneproteins: Noneec_number: 2.4.2.1confidence_level: 0abbreviation: R_PUNP2synonyms: _0locus: b4384#ABBREVIATION:deoD#ECNUMBERS:2.4.2.1#: 1, 0
- Cofactor and Prosthetic Group Biosynthesisgene_association: (b1991)name: nicotinate-nucleotide dimethylbenzimidazole-P phosphoribosyl transferase#ABBREVIATION:CobT#equation: [c] : dmbzid + nicrnt -- 5prdmbz + h + nacgenes: Noneproteins: Noneconfidence_level: 4abbreviation: R_NNDMBRTsynonyms: _0locus: b1991#ABBREVIATION:cobT#ECNUMBERS:2.4.2.21#: 1, 0
- Cofactor and Prosthetic Group Biosynthesisgene_association: (b2262)name: Napthoate synthase#ABBREVIATION:MenB#equation: [c] : sbzcoa -- coa + dhnagenes: Noneproteins: Noneec_number: 4.1.3.36confidence_level: 0abbreviation: R_NPHSsynonyms: _0locus: b2262#ABBREVIATION:menB#ECNUMBERS:4.1.3.36#: 1, 0
- Methionine Metabolismgene_association: (b3008) or (b1622)name: beta-cystathionase#ABBREVIATION:MalY#equation: [c] : cyst-L + h2o -- hcys-L + nh4 + pyrgenes: Noneproteins: Noneec_number: 4.4.1.8confidence_level: 0abbreviation: R_CYSTLsynonyms: _0locus: b3008#ABBREVIATION:metC#ECNUMBERS:4.4.1.8#: 1, 0
- Cofactor and Prosthetic Group Biosynthesisgene_association: (b2889)name: isopentenyl diphosphate isomerase#ABBREVIATION:Idi#equation: [c] : ipdp -- dmppgenes: Noneproteins: Noneec_number: 5.3.3.2confidence_level: 0abbreviation: R_IPDDIisynonyms: _0locus: b2889#ABBREVIATION:idi#ECNUMBERS:5.3.3.2#: 1, 0
- Alternate Carbon Metabolismgene_association: (b0350)name: _2-keto-4-pentenoate hydratase#ABBREVIATION:MhpD#equation: [c] : h2o + op4en -- 4h2opntngenes: Noneproteins: Noneec_number: 4.2.1.80confidence_level: 4abbreviation: R_OP4ENHsynonyms: _2locus: b0350#ABBREVIATION:mhpD#ECNUMBERS:4.2.1.80#: 1, 0
- Cell Envelope Biosynthesisequation: [c] : h2o + (0.02) pa_EC -- (0.02) 12dgr_EC + pigenes: Noneproteins: Noneec_number: 3.1.3.4confidence_level: 0abbreviation: R_PAPA_ECsynonyms: _0gene_association: None: 1, 0
- Cofactor and Prosthetic Group Biosynthesisgene_association: (b0594)name: _2,3-dihydroxybenzoate-AMP ligase#ABBREVIATION:EntE#equation: [c] : 23dhb + atp ltgenes: Noneproteins: Noneec_number: 2.7.7.58confidence_level: 0abbreviation: R_DHBSrsynonyms: _0locus: b0594#ABBREVIATION:entE#ECNUMBERS:2.7.7.58#: 1, 0
- Alternate Carbon Metabolismgene_association: (b0351)name: acetaldehyde-CoA dehydrogenase II#ABBREVIATION:MhpF#equation: [c] : acald + coa + nad -- accoa + h + nadhgenes: Noneproteins: Noneec_number: 1.2.1.10confidence_level: 4abbreviation: R_ACALDisynonyms: _0locus: b0351#ABBREVIATION:mhpF#ECNUMBERS:1.2.1.10#: 1, 0
- Cysteine Metabolismgene_association: (b2751 and b2752)name: ATP-sulfurylase#ABBREVIATION:CysD#equation: [c] : atp + gtp + h2o + so4 -- aps + gdp + pi + ppigenes: Noneproteins: Noneconfidence_level: 4abbreviation: R_SADT2synonyms: _1locus: b2752#ABBREVIATION:cysD#ECNUMBERS:2.7.7.4#: 1, 0
- Transport, Extracellulargene_association: (b4208)name: APC, D-ala/D-ser/glycine transport#ABBREVIATION:CycAec#equation: h[e] + ser-D[e] ltgenes: Noneproteins: Noneconfidence_level: 0abbreviation: R_DSERt2rsynonyms: _0locus: b4208#ABBREVIATION:cycA#: 1, 0
- Cofactor and Prosthetic Group Biosynthesisgene_association: (b1208)name: _4-diphosphocytidyl-2C-methyl-erythritol kinase#ABBREVIATION:IspE#equation: [c] : 4c2me + atp -- 2p4c2me + adp + hgenes: Noneproteins: Noneconfidence_level: 0abbreviation: R_CDPMEKsynonyms: _0locus: b1208#ABBREVIATION:ispE#ECNUMBERS:2.7.1.148#: 1, 0
- Cell Envelope Biosynthesisgene_association: (b0088)name: UDP-N-acetylmuramoylalanine-D-glutamate ligase#ABBREVIATION:MurD#equation: [c] : atp + glu-D + uama -- adp + h + pi + uamaggenes: Noneproteins: Noneec_number: 6.3.2.9confidence_level: 0abbreviation: R_UAMAGSsynonyms: _0locus: b0088#ABBREVIATION:murD#ECNUMBERS:6.3.2.9#: 1, 0
- Putative Transportersgene_association: (b3127) or (b2789)name: putative D-glucarate permease, MFS#ABBREVIATION:GudP#equation: glcr[e] + h[e] ltgenes: Noneproteins: Noneconfidence_level: 0abbreviation: R_GLCRt2rsynonyms: _0locus: b3127#ABBREVIATION:garP#: 1, 0
- Purine and Pyrimidine Biosynthesisgene_association: (b2508)name: Inosine-5-monophosphate dehydrogenase#ABBREVIATION:GuaB#equation: [c] : h2o + imp + nad -- h + nadh + xmpgenes: Noneproteins: Noneec_number: 1.1.1.205confidence_level: 0abbreviation: R_IMPDsynonyms: _0locus: b2508#ABBREVIATION:guaB#ECNUMBERS:1.1.1.205#: 1, 0
- Cell Envelope Biosynthesisgene_association: (b3622) and (b3626) and (b3631) and (b3627) and (b3621) and (b3620)name: ADP-heptose: 1, 0
- LPS heptosyltransferase I#ABBREVIATION:RfaF#equation: [c] : (3) adphep-LD + (2) cdpea + (3) ckdo + lipa + (2) udpg -- (3) adp + (2) cdp + (3) cmp + (10) h + lps_EC + (2) udpgenes: Noneproteins: Noneconfidence_level: 0abbreviation: R_LPSSYN_ECsynonyms: _0locus: b3631#ABBREVIATION:rfaG#ECNUMBERS:2.4.1.-#: 1, 0
- Cofactor and Prosthetic Group Biosynthesisgene_association: (b2551)name: Serine Hydroxymethyltransferase#ABBREVIATION:GlyA#equation: [c] : ala-L + pydx5p -- pyam5p + pyrgenes: Noneproteins: Noneconfidence_level: 4abbreviation: R_ALATA_L2synonyms: _0locus: b2551#ABBREVIATION:glyA#ECNUMBERS:2.1.2.1#: 1, 0
- Alternate Carbon Metabolismgene_association: (b4322)name: mannonate hydrolase#ABBREVIATION:UxuAec#equation: [c] : mana -- 2ddglcn + h2ogenes: Noneproteins: Noneec_number: 4.2.1.8confidence_level: 4abbreviation: R_MNNHsynonyms: _0locus: b4322#ABBREVIATION:uxuA#ECNUMBERS:4.2.1.8#: 1, 0
- Putative Transportersgene_association: (b1492)name: putative glutamate:gamma-aminobutyrate antiporter, APC#ABBREVIATION:XasA#equation: _4abut[c] + glu-L[e] ltgenes: Noneproteins: Noneconfidence_level: 0abbreviation: R_GLUABUTt7synonyms: _0locus: b1492#ABBREVIATION:gadC#: 1, 0
- Folate Metabolismgene_association: (b3941)name: Methylenetetrahydrofolate reductase#ABBREVIATION:MetF#equation: [c] : h + mlthf + nadh -- 5mthf + nadgenes: Noneproteins: Noneconfidence_level: 0abbreviation: R_MTHFR2synonyms: _0locus: b3941#ABBREVIATION:metF#ECNUMBERS:1.7.99.5#: 1, 0
- Tyrosine, Tryptophan, and Phenylalanine Metabolismgene_association: (b1263)name: anthranilate synthase II#ABBREVIATION:TrpDec#equation: [c] : anth + prpp -- ppi + prangenes: Noneproteins: Noneec_number: 2.4.2.18confidence_level: 0abbreviation: R_ANPRTsynonyms: _0locus: b1263#ABBREVIATION:trpD#ECNUMBERS:4.1.3.27,-!-,2.4.2.18#: 1, 0
- Cofactor and Prosthetic Group Biosynthesisgene_association: (b2746)name: _2C-methyl-D-erythritol2,4-cyclodiphosphate synthase#ABBREVIATION:IspF#equation: [c] : 2p4c2me -- 2mecdp + cmpgenes: Noneproteins: Noneconfidence_level: 0abbreviation: R_MECDPSsynonyms: _0locus: b2746#ABBREVIATION:ispF#ECNUMBERS:4.6.1.12#: 1, 0
- Nucleotide Salvage Pathwaygene_association: (b4238)name: ribonucleoside-triphosphate reductase#ABBREVIATION:NrdD#equation: [c] : atp + trdrd -- datp + h2o + trdoxgenes: Noneproteins: Noneec_number: 1.17.4.2confidence_level: 0abbreviation: R_RNTR1synonyms: _0locus: b4238#ABBREVIATION:nrdD#ECNUMBERS:1.17.4.2#: 1, 0
- Transport, Extracellularequation: asn-L[e] + atp[c] + h2o[c] -- adp[c] + asn-L[c] + h[c] + pi[c]genes: Noneproteins: Noneconfidence_level: 0abbreviation: R_ASNabcsynonyms: _0gene_association: None: 1, 0
- Arginine and Proline Metabolismequation: [c] : 2kmb + glu-L -- akg + met-Lgenes: Noneproteins: Noneconfidence_level: 0abbreviation: R_UNK3synonyms: _0gene_association: None: 1, 0
- Alternate Carbon Metabolismgene_association: (b3062 and b3061)name: L-tartrate dehydratase#ABBREVIATION:TtdAB#equation: [c] : tartr-L -- h2o + oaagenes: Noneproteins: Noneec_number: 4.2.1.32confidence_level: 4abbreviation: R_TARTDsynonyms: _4locus: b3062#ABBREVIATION:ttdB#ECNUMBERS:4.2.1.32#: 1, 0
- Cell Envelope Biosynthesisgene_association: (b2239)name: Glycerophosphodiester phosphodiesterase#ABBREVIATION:GlpQ#equation: [c] : g3pi + h2o -- glyc3p + h + inostgenes: Noneproteins: Noneec_number: 3.1.4.46confidence_level: 4abbreviation: R_GPDDA5synonyms: _0locus: b2239#ABBREVIATION:glpQ#ECNUMBERS:3.1.4.46#: 1, 0
- Cell Envelope Biosynthesisgene_association: (b2239)name: Glycerophosphodiester phosphodiesterase#ABBREVIATION:GlpQ#equation: [c] : g3pg + h2o -- glyc + glyc3p + hgenes: Noneproteins: Noneec_number: 3.1.4.46confidence_level: 4abbreviation: R_GPDDA4synonyms: _0locus: b2239#ABBREVIATION:glpQ#ECNUMBERS:3.1.4.46#: 1, 0
- Cell Envelope Biosynthesisgene_association: (b2239)name: Glycerophosphodiester phosphodiesterase#ABBREVIATION:GlpQ#equation: [c] : g3ps + h2o -- glyc3p + h + ser-Lgenes: Noneproteins: Noneec_number: 3.1.4.46confidence_level: 4abbreviation: R_GPDDA3synonyms: _0locus: b2239#ABBREVIATION:glpQ#ECNUMBERS:3.1.4.46#: 1, 0
- Cell Envelope Biosynthesisgene_association: (b2239)name: Glycerophosphodiester phosphodiesterase#ABBREVIATION:GlpQ#equation: [c] : g3pe + h2o -- etha + glyc3p + hgenes: Noneproteins: Noneec_number: 3.1.4.46confidence_level: 4abbreviation: R_GPDDA2synonyms: _0locus: b2239#ABBREVIATION:glpQ#ECNUMBERS:3.1.4.46#: 1, 0
- Cell Envelope Biosynthesisgene_association: (b2239)name: Glycerophosphodiester phosphodiesterase#ABBREVIATION:GlpQ#equation: [c] : g3pc + h2o -- chol + glyc3p + hgenes: Noneproteins: Noneec_number: 3.1.4.46confidence_level: 4abbreviation: R_GPDDA1synonyms: _0locus: b2239#ABBREVIATION:glpQ#ECNUMBERS:3.1.4.46#: 1, 0
- Transport, Extracellulargene_association: (b2943)name: MFS, galactose/glucose proton symporter#ABBREVIATION:GalP#equation: glc-D[e] + h[e] -- glc-D[c] + h[c]genes: Noneproteins: Noneconfidence_level: 0abbreviation: R_GLCt2synonyms: _0locus: b2943#ABBREVIATION:galP#: 1, 0
- Putativegene_association: (b3222)name: N-acetyl-D-mannosamine kinase#ABBREVIATION:NanK#equation: [c] : acmana + atp -- acmanap + adp + hgenes: Noneproteins: Noneec_number: 2.7.1.60confidence_level: 0abbreviation: R_AMANKsynonyms: _0locus: b3222#ABBREVIATION:nanK#: 1, 0
- Glycolysis/Gluconeogenesisgene_association: (b1417 and b1416) or (b1779)name: glyceraldehyde-3-phosphate dehydrogenase C#ABBREVIATION:GapC#equation: [c] : g3p + nad + pi ltgenes: Noneproteins: Noneec_number: 1.2.1.12confidence_level: 0abbreviation: R_GAPDsynonyms: _0locus: b1779#ABBREVIATION:gapA#ECNUMBERS:1.2.1.12#: 1, 0
- Methionine Metabolismgene_association: (b2942)name: methionine adenosyltransferase I#ABBREVIATION:MetK#equation: [c] : atp + h2o + met-L -- amet + pi + ppigenes: Noneproteins: Noneec_number: 2.5.1.6confidence_level: 0abbreviation: R_METATsynonyms: _0locus: b2942#ABBREVIATION:metK#ECNUMBERS:2.5.1.6#: 1, 0
- Nucleotide Salvage Pathwaygene_association: (b2781)name: Nucleotide triphosphate pyrophosphohydrolase#ABBREVIATION:MazG#equation: [c] : h2o + utp -- h + ppi + umpgenes: Noneproteins: Noneconfidence_level: 4abbreviation: R_NTPP8synonyms: _0locus: b2781#ABBREVIATION:mazG#: 1, 0
- Nitrogen Metabolismgene_association: (b0512)name: allantoinase#ABBREVIATION:AllB#equation: [c] : alltn + h2o -- alltt + hgenes: Noneproteins: Noneec_number: 3.5.2.5confidence_level: 4abbreviation: R_ALLTNsynonyms: _0locus: b0512#ABBREVIATION:allB#ECNUMBERS:3.5.2.5#: 1, 0
- Nucleotide Salvage Pathwaygene_association: (b2781)name: Nucleotide triphosphate pyrophosphohydrolase#ABBREVIATION:MazG#equation: [c] : atp + h2o -- amp + h + ppigenes: Noneproteins: Noneconfidence_level: 4abbreviation: R_NTPP6synonyms: _0locus: b2781#ABBREVIATION:mazG#: 1, 0
- Nucleotide Salvage Pathwaygene_association: (b2781)name: Nucleotide triphosphate pyrophosphohydrolase#ABBREVIATION:MazG#equation: [c] : dttp + h2o -- dtmp + h + ppigenes: Noneproteins: Noneconfidence_level: 4abbreviation: R_NTPP7synonyms: _0locus: b2781#ABBREVIATION:mazG#: 1, 0
- Nucleotide Salvage Pathwaygene_association: (b2781)name: Nucleotide triphosphate pyrophosphohydrolase#ABBREVIATION:MazG#equation: [c] : ctp + h2o -- cmp + h + ppigenes: Noneproteins: Noneconfidence_level: 4abbreviation: R_NTPP4synonyms: _0locus: b2781#ABBREVIATION:mazG#: 1, 0
- Nucleotide Salvage Pathwaygene_association: (b2781)name: Nucleotide triphosphate pyrophosphohydrolase#ABBREVIATION:MazG#equation: [c] : datp + h2o -- damp + h + ppigenes: Noneproteins: Noneconfidence_level: 4abbreviation: R_NTPP5synonyms: _0locus: b2781#ABBREVIATION:mazG#: 1, 0
- Nucleotide Salvage Pathwaygene_association: (b2781) or (b0099)name: Nucleotide triphosphate pyrophosphohydrolase#ABBREVIATION:MazG#equation: [c] : gtp + h2o -- gmp + h + ppigenes: Noneproteins: Noneconfidence_level: 4abbreviation: R_NTPP2synonyms: _0locus: b2781#ABBREVIATION:mazG#: 1, 0
- Nucleotide Salvage Pathwaygene_association: (b2781)name: Nucleotide triphosphate pyrophosphohydrolase#ABBREVIATION:MazG#equation: [c] : dctp + h2o -- dcmp + h + ppigenes: Noneproteins: Noneconfidence_level: 4abbreviation: R_NTPP3synonyms: _0locus: b2781#ABBREVIATION:mazG#: 1, 0
- Nucleotide Salvage Pathwaygene_association: (b2234 and b2235)name: Ribonucleoside diphosphate reductase#ABBREVIATION:NrdA#equation: [c] : adp + trdrd -- dadp + h2o + trdoxgenes: Noneproteins: Noneec_number: 1.17.4.1confidence_level: 0abbreviation: R_RNDR1synonyms: _0locus: b2235#ABBREVIATION:nrdB#ECNUMBERS:1.17.4.1#: 1, 0
- Cofactor and Prosthetic Group Biosynthesisgene_association: (b3058)name: dihydroneopterin aldolase#ABBREVIATION:FolB#equation: [c] : dhnpt -- 6hmhpt + gcaldgenes: Noneproteins: Noneconfidence_level: 0abbreviation: R_DHNPA2synonyms: _1locus: b3058#ABBREVIATION:folB#ECNUMBERS:4.1.2.25#: 1, 0
- Membrane Lipid Metabolismgene_association: (b2323) and (b0180) and (b0954) and (b1093) and (b1288)name: beta-hydroxydecanoyl thioester dehydrase#ABBREVIATION:FabA#equation: [c] : actACP + (19) h + (6) malACP + (13) nadph -- (6) ACP + (6) co2 + (7) h2o + hdeACP + (13) nadpgenes: Noneproteins: Noneconfidence_level: 0abbreviation: R_C161SNsynonyms: _0locus: b2323#ABBREVIATION:fabB#ECNUMBERS:2.3.1.41#: 1, 0
- Glycolysis/Gluconeogenesisgene_association: (b1854) or (b1676)name: pyruvate kinase I#ABBREVIATION:Pykf#equation: [c] : adp + h + pep -- atp + pyrgenes: Noneproteins: Noneec_number: 2.7.1.40confidence_level: 0abbreviation: R_PYKsynonyms: _7locus: b1676#ABBREVIATION:pykF#ECNUMBERS:2.7.1.40#: 1, 0
- Threonine and Lysine Metabolismgene_association: (b0166)name: Tetrahydrodipicolinate N-succinultransferase#ABBREVIATION:DapD#equation: [c] : h2o + succoa + thdp -- coa + sl2a6ogenes: Noneproteins: Noneec_number: 2.3.1.117confidence_level: 0abbreviation: R_THDPSsynonyms: _0locus: b0166#ABBREVIATION:dapD#ECNUMBERS:2.3.1.117#: 1, 0
- Transport, Extracellulargene_association: (b4032) and (b4035) and (b4033) and (b4036) and (b4034)name: ABC maltose transport (atp_bind)#ABBREVIATION:MalK#equation: atp[c] + h2o[c] + malttr[e] -- adp[c] + h[c] + malttr[c] + pi[c]genes: Noneproteins: Noneconfidence_level: 4abbreviation: R_MALTTRabcsynonyms: _0locus: b4036#ABBREVIATION:lamB#: 1, 0
- Cofactor and Prosthetic Group Biosynthesisgene_association: (b2436)name: coproporphyrinogen III oxidase#ABBREVIATION:HemF#equation: [c] : cpppg3 + (2) h + o2 -- (2) co2 + (2) h2o + pppg9genes: Noneproteins: Noneec_number: 1.3.3.3confidence_level: 0abbreviation: R_CPPPGOsynonyms: _0locus: b2436#ABBREVIATION:hemF#ECNUMBERS:1.3.3.3#: 1, 0
- Methylglyoxal Metabolismgene_association: (b0212)name: hydroxyacylglutathione hydrolase#ABBREVIATION:GloB#equation: [c] : h2o + lgt-S -- gthrd + h + lac-Dgenes: Noneproteins: Noneec_number: 3.1.2.6confidence_level: 2abbreviation: R_GLYOXsynonyms: _1locus: b0212#ABBREVIATION:gloB#: 1, 0
- Arginine and Proline Metabolismgene_association: (b3959)name: acetylglutamate kinase#ABBREVIATION:ArgB#equation: [c] : acglu + atp -- acg5p + adpgenes: Noneproteins: Noneec_number: 2.7.2.8confidence_level: 0abbreviation: R_ACGKsynonyms: _0locus: b3959#ABBREVIATION:argB#ECNUMBERS:2.7.2.8#: 1, 0
- Transport, Extracellulargene_association: (b3654)name: putative puring/xanthine transport, NCS2#ABBREVIATION:YicE#equation: ade[e] + h[e] ltgenes: Noneproteins: Noneconfidence_level: 1abbreviation: R_ADEt2rsynonyms: _0locus: b3654#ABBREVIATION:yicE#: 1, 0
- Cofactor and Prosthetic Group Biosynthesisgene_association: (b1636) or (b2418)name: Pyridoxal kinase#ABBREVIATION:PdxYec#equation: [c] : atp + pydx -- adp + h + pydx5pgenes: Noneproteins: Noneec_number: 2.7.1.35confidence_level: 4abbreviation: R_PYDXKsynonyms: _0locus: b2418#ABBREVIATION:pdxK#ECNUMBERS:2.7.1.35#: 1, 0
- Unassignedgene_association: (b0339) or (b0126)name: putative carbonic anhydrase#ABBREVIATION:YadF#equation: [c] : co2 + h2o ltgenes: Noneproteins: Noneec_number: 4.2.1.1confidence_level: 0abbreviation: R_HCO3Esynonyms: _7locus: b0339#ABBREVIATION:cynT#ECNUMBERS:4.2.1.1#: 1, 0
- Arginine and Proline Metabolismgene_association: (b2818)name: N-acetylglutamate synthase#ABBREVIATION:ArgA#equation: [c] : accoa + glu-L -- acglu + coa + hgenes: Noneproteins: Noneec_number: 2.3.1.1confidence_level: 0abbreviation: R_ACGSsynonyms: _0locus: b2818#ABBREVIATION:argA#ECNUMBERS:2.3.1.1#: 1, 0
- Tyrosine, Tryptophan, and Phenylalanine Metabolismgene_association: (b2600) or (b2599)name: Chorismate mutase T#ABBREVIATION:TyrAec#equation: [c] : chor -- pphngenes: Noneproteins: Noneec_number: 5.4.99.5confidence_level: 0abbreviation: R_CHORMsynonyms: _0locus: b2600#ABBREVIATION:tyrA#ECNUMBERS:5.4.99.5,-!-,1.3.1.12#: 1, 0
- Histidine Metabolismgene_association: (b2019)name: ATP phosphoribosyltransferase#ABBREVIATION:HisG#equation: [c] : atp + prpp -- ppi + prbatpgenes: Noneproteins: Noneec_number: 2.4.2.17confidence_level: 0abbreviation: R_ATPPRTsynonyms: _0locus: b2019#ABBREVIATION:hisG#ECNUMBERS:2.4.2.17#: 1, 0
- Cofactor and Prosthetic Group Biosynthesisgene_association: (b0415)name: riboflavin synthase#ABBREVIATION:RibH#equation: [c] : (2) dmlz -- 4r5au + ribflvgenes: Noneproteins: Noneec_number: 2.5.1.9confidence_level: 0abbreviation: R_RBFSbsynonyms: _0locus: b0415#ABBREVIATION:ribE#ECNUMBERS:2.5.1.9#: 1, 0
- Cofactor and Prosthetic Group Biosynthesisgene_association: (b1662)name: _6,7-dimethyl-8-ribityllumazine synthase#ABBREVIATION:RibCec#equation: [c] : 4r5au + db4p -- dmlz + (2) h2o + pigenes: Noneproteins: Noneec_number: 2.5.1.9confidence_level: 0abbreviation: R_RBFSasynonyms: _0locus: b1662#ABBREVIATION:ribC#ECNUMBERS:2.5.1.9#: 1, 0
- Nucleotide Salvage Pathwaygene_association: (b0049)name: diadenosine tetraphosphatase#ABBREVIATION:ApaH#equation: [c] : gp4g + h2o -- (2) gdp + (2) hgenes: Noneproteins: Noneconfidence_level: 4abbreviation: R_GP4GHsynonyms: _0locus: b0049#ABBREVIATION:apaH#ECNUMBERS:3.6.1.41#: 1, 0
- Membrane Lipid Metabolismgene_association: (b1912)name: Phosphatidylglycerophosphate synthase#ABBREVIATION:PgsA#equation: [c] : (0.02) cdpdag_EC + glyc3p ltgenes: Noneproteins: Noneec_number: 2.7.8.5confidence_level: 0abbreviation: R_PGSA_ECsynonyms: _0locus: b1912#ABBREVIATION:pgsA#ECNUMBERS:2.7.8.5#: 1, 0
- Cell Envelope Biosynthesisgene_association: (b2052)name: GDP-fucose synthetase#ABBREVIATION:Fcl#equation: [c] : gdpofuc + h + nadph -- gdpfuc + nadpgenes: Noneproteins: Noneconfidence_level: 4abbreviation: R_GOFUCRsynonyms: _0locus: b2052#ABBREVIATION:fcl#ECNUMBERS:5.1.3.-,-!-,1.-#: 1, 0
- Transport, Extracellulargene_association: (b1223) or (b1469)name: MFS, nitrite extrusion and nitrate uptake transport#ABBREVIATION:NarU#equation: no2[c] + no3[e] -- no2[e] + no3[c]genes: Noneproteins: Noneconfidence_level: 2abbreviation: R_NO3t7synonyms: _0locus: b1223#ABBREVIATION:narK#: 1, 0
- Glycolysis/Gluconeogenesisgene_association: (b1702)name: phosphoenolpyruvate synthase#ABBREVIATION:Ppsa#equation: [c] : atp + h2o + pyr -- amp + (2) h + pep + pigenes: Noneproteins: Noneec_number: 2.7.9.2confidence_level: 0abbreviation: R_PPSsynonyms: _0locus: b1702#ABBREVIATION:pps#ECNUMBERS:2.7.9.2#: 1, 0
- Nucleotide Salvage Pathwaygene_association: (b0160)name: Deoxyguanosine triphosphate triphosphohydrolase#ABBREVIATION:Dgt#equation: [c] : dgtp + h2o -- dgsn + pppigenes: Noneproteins: Noneec_number: 3.1.5.1confidence_level: 4abbreviation: R_NTPTP1synonyms: _0locus: b0160#ABBREVIATION:dgt#ECNUMBERS:3.1.5.1#: 1, 0
- Citric Acid Cyclegene_association: (b1612) or (b1611) or (b4122)name: fumarase C#ABBREVIATION:FumCec#equation: [c] : fum + h2o ltgenes: Noneproteins: Noneec_number: 4.2.1.2confidence_level: 0abbreviation: R_FUMsynonyms: _0locus: b4122#ABBREVIATION:fumB#ECNUMBERS:4.2.1.2#: 1, 0
- Transport, Extracellulargene_association: (b2415) and (b2417) and (b2416) and (b4240)name: PTS, trehalose IIBC#ABBREVIATION:TreB#equation: pep[c] + tre[e] -- pyr[c] + tre6p[c]genes: Noneproteins: Noneconfidence_level: 0abbreviation: R_TREptssynonyms: _0locus: b4240#ABBREVIATION:treB#: 1, 0
- Cofactor and Prosthetic Group Biosynthesisgene_association: (b0004)name: Threonine synthase#ABBREVIATION:ThrC#equation: [c] : h2o + phthr -- 4hthr + pigenes: Noneproteins: Noneconfidence_level: 0abbreviation: R_4HTHRSsynonyms: _0locus: b0004#ABBREVIATION:thrC#ECNUMBERS:4.2.3.1#: 1, 0
- Unassignedgene_association: (b1519)name: trans-aconitate methyltransferase#ABBREVIATION:Tam#equation: [c] : acon-T + amet -- aconm + ahcysgenes: Noneproteins: Noneconfidence_level: 4abbreviation: R_ACONMTsynonyms: _0locus: b1519#ABBREVIATION:tam#ECNUMBERS:2.1.1.144#: 1, 0
- Cell Envelope Biosynthesisgene_association: (b2053)name: GDP-D-mannose dehydratase#ABBREVIATION:Gmd#equation: [c] : gdpmann -- gdpddman + h2ogenes: Noneproteins: Noneec_number: 4.2.1.47confidence_level: 4abbreviation: R_GMANDsynonyms: _0locus: b2053#ABBREVIATION:gmd#ECNUMBERS:4.2.1.47#: 1, 0
- Anaplerotic reactionsgene_association: (b3956)name: phosphoenolpyruvate carboxylase#ABBREVIATION:Ppc#equation: [c] : co2 + h2o + pep -- h + oaa + pigenes: Noneproteins: Noneec_number: 4.1.1.31confidence_level: 0abbreviation: R_PPCsynonyms: _0locus: b3956#ABBREVIATION:ppc#ECNUMBERS:4.1.1.31#: 1, 0
- Anaplerotic reactionsgene_association: (b4226)name: inorganic pyrophosphatase#ABBREVIATION:Ppa#equation: [c] : h2o + ppi -- h + (2) pigenes: Noneproteins: Noneec_number: 3.6.1.1confidence_level: 0abbreviation: R_PPAsynonyms: _3locus: b4226#ABBREVIATION:ppa#ECNUMBERS:3.6.1.1#: 1, 0
- Alternate Carbon Metabolismgene_association: (b4383) or (b3380)name: putative phosphopentomutase#ABBREVIATION:YhfW#equation: [c] : r1p ltgenes: Noneproteins: Noneec_number: 5.4.2.7confidence_level: 0abbreviation: R_PPMsynonyms: _0locus: b4383#ABBREVIATION:deoB#ECNUMBERS:5.4.2.7#: 1, 0
- Transport, Extracellulargene_association: (b0612)name: DASS citrate:succinate antiporter#ABBREVIATION:CitT#equation: cit[e] + succ[c] -- cit[c] + succ[e]genes: Noneproteins: Noneconfidence_level: 4abbreviation: R_CITt7synonyms: _0locus: b0612#ABBREVIATION:citT#: 1, 0
- Tyrosine, Tryptophan, and Phenylalanine Metabolismgene_association: (b0908)name: _3-phosphoshikimate 1-carboxyvinyltransferase#ABBREVIATION:AroA#equation: [c] : pep + skm5p ltgenes: Noneproteins: Noneec_number: 2.5.1.19confidence_level: 0abbreviation: R_PSCVTsynonyms: _0locus: b0908#ABBREVIATION:aroA#ECNUMBERS:2.5.1.19#: 1, 0
- Nucleotide Salvage Pathwaygene_association: (b1623)name: adenosine deaminase#ABBREVIATION:Add#equation: [c] : dad-2 + h + h2o -- din + nh4genes: Noneproteins: Noneconfidence_level: 0abbreviation: R_DADAsynonyms: _0locus: b1623#ABBREVIATION:add#ECNUMBERS:3.5.4.4#: 1, 0
- Membrane Lipid Metabolismgene_association: (b1805) and (b3845) and (b0221) and (b3846)name: acyl-coA dehydrogenase#ABBREVIATION:FadE#equation: [c] : atp + (9) coa + (8) fad + (8) h2o + (8) nad + ocdca -- (9) accoa + amp + (8) fadh2 + (8) h + (8) nadh + ppigenes: Noneproteins: Noneconfidence_level: 0abbreviation: R_FAO3synonyms: _1locus: b3846#ABBREVIATION:fadB#ECNUMBERS:5.3.3.8,-!-,4.2.1.17,-!-,5.1.2.3,-!-,1.1.1.35#: 1, 0
- Cell Envelope Biosynthesisgene_association: (b2040)name: dTDP-rhamnose synthetase#ABBREVIATION:RfbD#equation: [c] : dtdp4d6dm + h + nadph -- dtdprmn + nadpgenes: Noneproteins: Noneec_number: 1.1.1.133confidence_level: 3abbreviation: R_TDPDRRsynonyms: _5locus: b2040#ABBREVIATION:rfbD#ECNUMBERS:1.1.1.133#: 1, 0
- Alternate Carbon Metabolismgene_association: (b2802)name: L-fucose isomerase#ABBREVIATION:FucI#equation: [c] : fuc-L ltgenes: Noneproteins: Noneec_number: 5.3.1.25confidence_level: 0abbreviation: R_FCIsynonyms: _0locus: b2802#ABBREVIATION:fucI#ECNUMBERS:5.3.1.25#: 1, 0
- Purine and Pyrimidine Biosynthesisgene_association: (b4177)name: Adenylosuccinate synthetase#ABBREVIATION:PurA#equation: [c] : asp-L + gtp + imp -- dcamp + gdp + (2) h + pigenes: Noneproteins: Noneec_number: 6.3.4.4confidence_level: 0abbreviation: R_ADSSsynonyms: _0locus: b4177#ABBREVIATION:purA#ECNUMBERS:6.3.4.4#: 1, 0
- Transport, Extracellulargene_association: (b2975) or (b3603)name: putative L-lactate permease, LctP family#ABBREVIATION:GlcA#equation: glyclt[e] + h[e] ltgenes: Noneproteins: Noneconfidence_level: 4abbreviation: R_GLYCLTt2rsynonyms: _0locus: b3603#ABBREVIATION:lldP#: 1, 0
- Oxidative Phosphorylationgene_association: (b1602 and b1603)name: pyridine nucleotide transhydrogenase#ABBREVIATION:Pnt#equation: (2) h[e] + nadh[c] + nadp[c] -- (2) h[c] + nad[c] + nadph[c]genes: Noneproteins: Noneec_number: 1.6.1.1confidence_level: 0abbreviation: R_THD2synonyms: _1locus: b1603#ABBREVIATION:pntA#ECNUMBERS:1.6.1.2#: 1, 0
- Nucleotide Salvage Pathwaygene_association: (b1098)name: Thymidylate kinase#ABBREVIATION:Tmk#equation: [c] : atp + dtmp ltgenes: Noneproteins: Noneec_number: 2.7.4.9confidence_level: 0abbreviation: R_DTMPKsynonyms: _0locus: b1098#ABBREVIATION:tmk#ECNUMBERS:2.7.4.9#: 1, 0
- Transport, Extracellulargene_association: (b3089)name: DAACS Na:serine/threonine symporter#ABBREVIATION:SstT#equation: na1[e] + ser-L[e] -- na1[c] + ser-L[c]genes: Noneproteins: Noneconfidence_level: 4abbreviation: R_SERt4synonyms: _0locus: b3089#ABBREVIATION:sstT#: 1, 0